Exchange and demand reactions in an organism or community that the file does not name
Subsystem of unknown_taxon_SEED_model (freiburgermsu/CommScores), a genome-scale metabolic model of an organism or community that the file does not name. It holds 145 reactions.

Boundary reactions, extracellular, both ways: H+; Fumarate; Nitrite; Ornithine; Urea; Succinate; 4-Hydroxybenzoate; L-methionine R-oxide; Pb; Glycine; ARSENOBETAINE; PPi; Putrescine; Salicin; L-Proline; Na+; Cd2+; Inosine; GLUM; D-Fructose; H2O; L-Glutamate; Cytidine; Cu2+; Glycerol-3-phosphate; L-Leucine; Thymidine; D-Mannitol; Cys-Gly; (R)-3-Hydroxybutanoate; NH3; Ni2+; hexanesulfonate; Maltose; K+; Glycerol; Phosphate; GABA; L-Methionine; Citrate; Deoxyadenosine; Zn2+; Uridine; Palmitate; L-Histidine; Sucrose; ethanesulfonate; Dulcose; Taurine; D-Serine; Spermidine; L-Arginine; L-Serine; D-Methionine; L-Aspartate; N-Acetyl-D-glucosamine; L-Alanine; Ursin; XAN; Allantoin; Heme; D-Alanine; Cytosine; Molybdate; D-Mannose; Thiamin; Thyminose; Acetoacetate; Butyrate; L-Lactate; Isethionate; butanesulfonate; BET; L-Tryptophan; Sulfate; fe3; Co2+; Myristic acid; D-Glucarate; Guanosine; L-Methionine S-oxide; 2-Oxoglutarate; Aminoethanol; D-Malate; L-Cysteate; D-Glucose; Nitrate; Carnitine; MOPS; TRHL; D-Ribose; Sulfoacetate; Mg; H2S2O3; L-Tyrosine; L-Isoleucine; Vitamin B12; methanesulfonate; Uracil; L-Valine; ocdca; L-Phenylalanine; L-Malate; L-Lysine; Adenine; L-Cystine; Calomide; Ala-Ala; Choline; Ubiquinone-8; Ubiquinol-8; Cbl; LITHIUM ION; Arsenite; Nicotinamide ribonucleotide; Hg2+; Propionate; L-Threonine; L-Homoserine; Acetate; MTTL; Pyruvate; Tetrathionate; Formate; O2; BDOH; Methanol; CO2; Enterobactin; Fe-enterochlin; Ethanol; Acetaldehyde; NO; H2; D-Lactate; (R)-1,2-Propanediol; H2S; Sulfite; Mn2+; Ca2+; Cl-; L-Glutamine.
Boundary reactions, cytosol, both ways: glycogen(n-1); S-Adenosyl-4-methylthio-2-oxobutanoate; Biomass.